I46 (AGStecher/OMM12-Resource): L-glutamine biosynthesis I
Organism: [Clostridium] innocuum
3 reactions and 2 genes.

reaction | equation | compartment | EC | gene rule | PMID
L-Glutamate:ammonia ligase (ADP-forming) | NH3 + ATP + L-Glutamate → Phosphate + H+ + ADP + L-Glutamine | cytosol | 6.3.1.2 | QQR26441_1 or QQR26625_1 | -
glutamine synthetase, putative | NH3 + ATP + Undecaprenyl-diphospho-N-acetylmuramoyl-(N-acetylglucosamine)-L-alanyl-D-glutamyl-L-lysyl-D-alanyl-D-alanine → Phosphate + H+ + ADP + Undecaprenyl-diphospho-N-acetylmuramoyl-(N-acetylglucosamine)-L-alanyl-D-glutaminyl-L-lysyl-D-alanyl-D-alanine | cytosol | 6.3.1.2 | QQR26441_1 or QQR26625_1 | -
glutamine synthetase, putative | NH3 + ATP + Undecaprenyl-diphospho-N-acetylmuramoyl--N-acetylglucosamine-L-ala-D-glu-meso-2-6-diaminopimeloyl-D-ala-D-ala → Phosphate + H+ + ADP + Undecaprenyl-diphospho-N-acetylmuramoyl-(N-acetylglucosamine)-L-alanyl-D-glutaminyl-meso-2,6-diaminopimeloyl-D-alanyl-D-alanine | cytosol | 6.3.1.2 | QQR26441_1 or QQR26625_1 | -